Cysteine and methionine metabolism in [Clostridium] symbiosum
Subsystem of 1512.95 (emmamglass/ProbioticsAndWomensHealth), a genome-scale metabolic model of [Clostridium] symbiosum. It holds 28 reactions and 49 genes.
The model file names no subsystems; reactions are grouped by the subsystem or pathway that their identifiers have in BiGG, VMH, KEGG or MetaCyc, so a group may be only a fragment of its pathway.
The model names genes by KEGG entries, such as fno:Fnod_0217. These are probably homologs, not this organism's own genes.

- L-Cystine + H2O ⇌ Thiocysteine + NH3 + Pyruvate in the cytosol. L-Cystine L-Cysteine-Lyase (Deaminating) (EC 4.4.1.1, 4.4.1.8), encoded by fno:Fnod_0217 or mhw:ACT01_07740 or lgo:JCM16774_2036 or cso:CLS_24430 or gfe:Gferi_16070.
- (2R)-2-azaniumyl-4-{[(2R)-2-azaniumyl-2-carboxylatoethyl]sulfanyl}butanoate + H2O → Homocysteine + NH3 + Pyruvate in the cytosol. Beta-cystathionase (EC 4.4.1.8), encoded by fno:Fnod_0217 or mhw:ACT01_07740 or lgo:JCM16774_2036 or cso:CLS_24430 or gfe:Gferi_16070.
- 5-Methyltetrahydrofolate + Homocysteine ⇌ L-Methionine + Tetrahydrofolate in the cytosol. 5-Methyltetrahydrofolate:L-homocysteine S-methyltransferase (EC 2.1.1.13), encoded by cso:CLS_19140 or eel:EUBELI_01383 or daa:AKL17_2636.
- L-Methionine + H2O + ATP → S-Adenosyl-L-methionine + Phosphate + PPi + H+ in the cytosol. Methionine Adenosyltransferase (EC 2.5.1.6), encoded by bprs:CK3_12070.
- S-Adenosyl-L-methionine + H+ → S-Adenosylmethioninamine + CO2 in the cytosol. Adenosylmethionine Decarboxylase (EC 4.1.1.50), encoded by blau:DQQ01_10845.
- Putrescine + S-Adenosylmethioninamine ⇌ Spermidine + H+ + 5-Methylthioadenosine in the cytosol. Putrescine Aminopropyltransferase (EC 2.5.1.16), encoded by cso:CLS_12070.
- Spermine + H+ + 5-Methylthioadenosine ⇌ Spermidine + S-Adenosylmethioninamine in the cytosol. S-Adenosylmethioninamine:Spermidine 3-Aminopropyltransferase (EC 2.5.1.16, 2.5.1.22), encoded by cso:CLS_12070.
- H2O + 5-Methylthioadenosine ⇌ 5-Methylthio-D-ribose + Adenine in the cytosol. 5'-methylthioadenosine nucleosidase (EC 3.2.2.16, 3.2.2.9), encoded by rob:CK5_10360 or bprm:CL3_03870.
- methylthioribose-1-phosphate + Adenine → Phosphate + 5-Methylthioadenosine in the cytosol. S-Methyl-5'-Thioadenosine:Phosphate S-Methyl-5-Thio-Alpha-D-Ribosyl-Transferase (EC 2.4.2.28), encoded by thef:E1B22_09150 or tmr:Tmar_1098.
- H2O + S-Adenosyl-homocysteine ⇌ S-Ribosylhomocysteine + Adenine in the cytosol. S-Adenosyl-L-homocysteine homocysteinylribohydrolase (EC 3.2.2.9), encoded by rob:CK5_10360 or bprm:CL3_03870.
- S-Ribosylhomocysteine → N-(3-Oxododecanoyl)homoserine lactone + Homocysteine in the cytosol. S-(5-deoxy-D-ribos-5-yl)-L-homocysteine homocysteine-lyase[(4S)-4,5-dihydroxypentan-2,3-dione-forming] (EC 4.4.1.21), encoded by csh:Closa_4109.
- DNA cytosine + S-Adenosyl-L-methionine ⇌ DNA 5-methylcytosine + S-Adenosyl-homocysteine + H+ in the cytosol. DNA (cytosine-5-)-methyltransferase (EC 2.1.1.37), encoded by pdis:D8B20_10220 or rto:RTO_14860 or lbw:C3V36_08020 or blau:DQQ01_14690 or fpla:A4U99_01540 or echg:FY206_05140 or dsw:QR90_05065 or ank:AnaeK_3948 or bson:S101395_04807.
- H2O + L-Methionine → MTTL + NH3 + 2-Oxobutyrate in the cytosol. L-Methionine methanethiol-lyase (deaminating) (EC 4.4.1.11), encoded by cbi:CLJ_B0032 or blz:BLGT_09155.
- 4-methylthio 2-oxobutyrate + L-Glutamate ⇌ 2-Oxoglutarate + L-Methionine in the cytosol. 2-keto-4-methylthiobutyrate transamination (EC 2.6.1.5, 2.6.1.57), encoded by mdv:C5Q96_00430.
- L-Cysteate + 2-Oxoglutarate ⇌ 3-Sulfopyruvate + L-Glutamate in the cytosol. L-Cysteate:2-oxoglutarate aminotransferase (EC 2.6.1.1), encoded by phar:NCTC13077_00461 or cso:CLS_03340 or smr:Smar_0276.
- 3-Sulfinoalanine + 2-Oxoglutarate ⇌ 3-Sulfinopyruvate + L-Glutamate in the cytosol. 3-Sulfino-L-Alanine:2-Oxoglutarate Aminotransferase (EC 2.6.1.1), encoded by phar:NCTC13077_00461 or cso:CLS_03340 or smr:Smar_0276.
- Mercaptopyruvate + L-Glutamate ⇌ 2-Oxoglutarate + L-Cysteine in the cytosol. CGT (EC 2.6.1.1, 2.6.1.3), encoded by phar:NCTC13077_00461 or cso:CLS_03340 or smr:Smar_0276.
- H2O + L-Cysteine → H2S + NH3 + Pyruvate + H+ in the cytosol. L-Cysteine Hydrogen-Sulfide-Lyase (Deaminating; Pyruvate-Forming) (EC 4.1.99.1, 4.4.1.1, 4.4.1.28), encoded by fno:Fnod_0217 or mmx:MmarC6_1205 or mhw:ACT01_07740 or lgo:JCM16774_2036 or cso:CLS_24430 or gfe:Gferi_16070 or mfe:Mefer_1194 or mig:Metig_0767.
- O-Acetyl-L-homoserine + H2S → Acetate + Homocysteine in the cytosol. O-Acetyl-L-Homoserine:Hydrogen Sulfide S-(3-Amino-3-Carboxypropyl)Transferase (EC 2.5.1.49, 4.2.99.10), encoded by cso:CLS_27330.
- H2S + O-Acetyl-L-serine → Acetate + L-Cysteine in the cytosol. Cysteine Synthase (EC 2.5.1.47, 2.5.1.65), encoded by bhu:bhn_I0862 or pfla:Pflav_073950 or cso:CLS_00360.
- (2R)-3-Sulfolactate + NAD ⇌ NADH + H+ + 3-Sulfopyruvate in the cytosol. (R)-2-hydroxyacid:NAD+ oxidoreductase (EC 1.1.1.272, 1.1.1.337), encoded by amyt:AMYT_1805.
- (S)-3-Sulfolactate + NAD ⇌ NADH + H+ + 3-Sulfopyruvate in the cytosol. (R)-2-Hydroxyacid:NAD+ oxidoreductase (EC 1.1.1.272, 1.1.1.310), encoded by sna:Snas_1558.
- 3-Mercaptolactate + NAD ⇌ NADH + H+ + Mercaptopyruvate in the cytosol. 3-Mercaptolactate:NAD+ oxidoreductase (EC 1.1.1.27), encoded by capr:EQM14_15375 or cso:CLS_16160.
- D-Cysteine + H2O → NH3 + Pyruvate + H+ + H2S in the cytosol. D-Cysteine Desulfhydrase (EC 4.4.1.15), encoded by bpro:PMF13cell1_03146 or ful:C4N20_00435 or byl:A4V09_10630.
- Acetyl-CoA + L-Serine ⇌ CoA + O-Acetyl-L-serine in the cytosol. Serine Acetyltransferase (EC 2.3.1.30), encoded by cso:CLS_10780.
- L-Serine ⇌ Dehydroalanine + H2O in the cytosol. L-Serine hydro-lyase (deaminating) (EC 4.3.1.17), encoded by cso:CLS_04450 or cso:CLS_04440.
- Succinyl-CoA + L-Homoserine → O-Succinyl-L-homoserine + CoA in the cytosol. Homoserine O-Succinyltransferase (EC 2.3.1.46), encoded by cso:CLS_03460.
- Acetyl-CoA + L-Homoserine → CoA + O-Acetyl-L-homoserine in the cytosol. Acetyl-CoA:L-homoserine O-acetyltransferase (EC 2.3.1.31), encoded by cso:CLS_03460.